# Cardiolipin Biosynthesis CL(12:0/a-21:0/23:0/a-25:0) (SMP0192589)

Organism: Homo sapiens
Category: Metabolite Pathway / Metabolic

## Summary
Cardiolipin (CL) is an important component of the inner mitochondrial membrane where it constitutes about 20% of the total lipid composition. It is essential for the optimal function of numerous enzymes that are involved in mitochondrial energy metabolism (Wikipedia). Cardiolipin biosynthesis occurs mainly in the mitochondria, but there also exists an alternative synthesis route for CDP-diacylglycerol that takes place in the endoplasmic reticulum. This second route may supplement this pathway. All membrane-localized enzymes are coloured dark green in the image. First, dihydroxyacetone phosphate (or glycerone phosphate) from glycolysis is used by the cytosolic enzyme glycerol-3-phosphate dehydrogenase [NAD(+)] to synthesize sn-glycerol 3-phosphate. Second, the mitochondrial outer membrane enzyme glycerol-3-phosphate acyltransferase esterifies an acyl-group to the sn-1 position of sn-glycerol 3-phosphate to form 1-acyl-sn-glycerol 3-phosphate (lysophosphatidic acid or LPA). Third, the enzyme 1-acyl-sn-glycerol-3-phosphate acyltransferase converts LPA into phosphatidic acid (PA or 1,2-diacyl-sn-glycerol 3-phosphate) by esterifying an acyl-group to the sn-2 position of the glycerol backbone. PA is then transferred to the inner mitochondrial membrane to continue cardiolipin synthesis. Fourth, magnesium-dependent phosphatidate cytidylyltransferase catalyzes the conversion of PA into CDP-diacylglycerol. Fifth, CDP-diacylglycerol--glycerol-3-phosphate 3-phosphatidyltransferase synthesizes phosphatidylglycerophosphate (PGP). Sixth, phosphatidylglycerophosphatase and protein-tyrosine phosphatase dephosphorylates PGP to form phosphatidylglycerol (PG). Last, cardiolipin synthase catalyzes the synthesis of cardiolipin by transferring a phosphatidyl group from a second CDP-diacylglycerol to PG. It requires a divalent metal cation cofactor.

## References
PMID 16678169, PMID 21173190, PMID 22409430, PMID 18238778, PMID 16460752, PMID 24549054, PMID 7772607, PMID 14702039, PMID 17974005